3,6-anhydro-alpha-L-galactopyranose degradation in an organism or community that the file does not name
Subsystem of GCA_900537995.1 (dienerlab/2026_strain_course), a genome-scale metabolic model of an organism or community that the file does not name. It holds 6 reactions and 5 genes.

1. ATP:2-dehydro-3-deoxy-D-gluconate 6-phosphotransferase, EC 2.7.1.178, 2.7.1.45
   ATP + 2-keto-3-deoxygluconate -> H+ + ADP + 2-Keto-3-deoxy-6-phosphogluconate  (cytosol)
   Genes: LR027880_1_3131

2. 2-dehydro-3-deoxy-D-gluconate-6-phosphate D-glyceraldehyde-3-phosphate-lyase, EC 4.1.2.55, 4.1.2.14
   2-Keto-3-deoxy-6-phosphogluconate <-> Pyruvate + Glyceraldehyde3-phosphate  (cytosol)
   Genes: LR027880_1_933

3. 2-dehydro-3-deoxy-D-galactonate-6-phosphate D-glyceraldehyde-3-phosphate-lyase (pyruvate-forming), EC 4.1.2.55, 4.1.2.14
   2-Dehydro-3-deoxy-D-galactonate 6-phosphate <-> Pyruvate + Glyceraldehyde3-phosphate  (cytosol)
   Genes: LR027880_1_933

4. D-4-Hydroxy-2-oxoglutarate glyoxylate-lyase, EC 4.1.1.112
   (2R)-2-hydroxy-4-oxopentanedioate <-> Pyruvate + Glyoxalate  (cytosol)
   Genes: LR027880_1_2069 or LR027880_1_2070 or LR027880_1_933

5. 2-Dehydro-3-deoxy-D-gluconate:NAD+ 5-oxidoreductase, EC 1.1.1.127
   NAD + 2-keto-3-deoxygluconate <-> H+ + NADH + 2,5-Diketo-3-deoxy-D-gluconate  (cytosol)
   Genes: LR027880_1_1804

6. ATP:2-dehydro-3-deoxy-D-gluconate 6-phosphotransferase, EC 2.7.1.178, 2.7.1.45
   ATP + 2-keto-3-deoxygluconate -> H+ + ADP + 2-Dehydro-3-deoxy-D-galactonate 6-phosphate  (cytosol)
   Genes: LR027880_1_3131

Genes: LR027880_1_933, LR027880_1_3131, LR027880_1_1804, LR027880_1_2069, LR027880_1_2070